One subsystem of 640132.3 (emmamglass/ProbioticsAndWomensHealth), a genome-scale metabolic model of Segniliparus rotundus DSM 44985: 13 reactions and 13 genes.
The model file names no subsystems; reactions are grouped by the subsystem or pathway that their identifiers have in BiGG, VMH, KEGG or MetaCyc, so a group may be only a fragment of its pathway.
The model names genes by KEGG entries, such as leq:BCB68_00525. These are probably homologs, not this organism's own genes.

- H2O + GTP => Formamidopyrimidine nucleoside triphosphate + H+ in the cytosol. Gtp 8,9-Hydrolase (EC 3.5.4.16), encoded by leq:BCB68_00525 or srt:Srot_0421.
- H2O + Formamidopyrimidine nucleoside triphosphate <=> 2,5-Diaminopyrimidine nucleoside triphosphate + Formate + H+ in the cytosol. Formamidopyrimidine Nucleoside Triphosphate Amidohydrolase (EC 3.5.4.16), encoded by leq:BCB68_00525 or srt:Srot_0421.
- 2,5-Diaminopyrimidine nucleoside triphosphate <=> 2,5-Diamino-6-(5'-triphosphoryl-3',4'-trihydroxy-2'-oxopentyl)- amino-4-oxopyrimidine in the cytosol. 2,5-Diaminopyrimidine Nucleoside Triphosphate Mutase (EC 3.5.4.16), encoded by leq:BCB68_00525 or srt:Srot_0421.
- 2,5-Diamino-6-(5'-triphosphoryl-3',4'-trihydroxy-2'-oxopentyl)- amino-4-oxopyrimidine => H2O + 7,8-Dihydroneopterin 3'-triphosphate in the cytosol. 2-Amino-4-Hydroxy-6-(Erythro-1,2,3-Trihydroxypropyl) Dihydropteridine Triphosphate Hydrolase (EC 3.5.4.16), encoded by leq:BCB68_00525 or srt:Srot_0421.
- 7,8-Dihydroneopterin 3'-triphosphate + 3 H2O => Dihydroneopterin + 3 Phosphate + 2 H+ in the cytosol. 2-Amino-4-Hydroxy-6-(Erythro-1,2,3-Trihydroxypropyl) Dihydropteridine Triphosphate Phosphohydrolase (Alkaline Optimum) (EC 3.1.3.1), encoded by srt:Srot_2556.
- Dihydroneopterin <=> Glycolaldehyde + 6-hydroxymethyl dihydropterin in the cytosol. Dihydroneopterin Aldolase (EC 4.1.2.25), encoded by srt:Srot_0423.
- ATP + 6-hydroxymethyl dihydropterin <=> 2-Amino-4-hydroxy-6-hydroxymethyl-7-8-dihydropteridinediphosphate + AMP + 2 H+ in the cytosol. 2-amino-4-hydroxy-6-hydroxymethyldihydropteridine diphosphokinase (EC 2.7.6.3), encoded by srt:Srot_0424.
- ABEE + 2-Amino-4-hydroxy-6-hydroxymethyl-7-8-dihydropteridinediphosphate => PPi + Dihydropteroate in the cytosol. (2-amino-4-hydroxy-7,8-dihydropteridin-6-yl)methyl-diphosphate:4-aminobenzoate 2-amino-4-hydroxydihydropteridine-6-methenyltransferase (EC 2.5.1.15), encoded by srt:Srot_0422.
- Dihydropteroate + ATP + L-Glutamate => Dihydrofolate + ADP + Phosphate + H+ in the cytosol. 7,8-dihydrofolate synthetase (EC 6.3.2.12, 6.3.2.17), encoded by srt:Srot_1759.
- ABEE + 6-hydroxymethyl dihydropterin <=> H2O + Dihydropteroate in the cytosol. 2-Amino-4-hydroxy-6-hydroxymethyl-7,8-dihydropteridine:4- (EC 2.5.1.15), encoded by srt:Srot_0422.
- L-Glutamine + Chorismate <=> L-Glutamate + ADC in the cytosol. Aminodeoxychorismate Synthase (EC 2.6.1.85), encoded by srt:Srot_2244 or rha:RHA1_ro06665 or srt:Srot_0327.
- ADC => Pyruvate + ABEE + H+ in the cytosol. Aminodeoxychorismate Lyase (EC 4.1.3.38), encoded by srt:Srot_3056.
- H2O + GTP => 8-amino-2,12,12-trihydroxy-4,4a,5a,6,9,10,11,11a,12,12a-decahydro-[1,3,2]dioxaphosphinino[4',5':5,6]pyrano[3,2-g]pteridine 2-oxide + PPi + H+ in the cytosol. Molybdenum Cofactor Biosynthesis Protein 1 (EC 4.1.99.18), encoded by srt:Srot_2857 or mtuh:I917_06110.

Subsystem: Folate biosynthesis